# Biosynthesis of cofactors - Ruminiclostridium herbifermentans
KEGG pathway rher01240
Organism: Ruminiclostridium herbifermentans (Prokaryotes > Bacteria > Clostridia > Ruminiclostridium)
Projected from a reference pathway through KEGG orthologs, so not all of it need apply to this organism.
Class: Pathway map

[NAD biosynthesis, aspartate => quinolinate => NAD (module M00115, complete in this genome)]
(1) L-Aspartate => Iminoaspartate. L-Aspartate + Oxygen <=> Iminoaspartate + Hydrogen peroxide (R00481, EC 1.4.3.16). Catalysed by L-aspartate oxidase: nadB (EHE19_019445).
(2) Iminoaspartate => Quinolinate. Quinolinate + 2 H2O + Orthophosphate <=> Iminoaspartate + Glycerone phosphate (R04292, EC 2.5.1.72). Catalysed by quinolinate synthase: nadA (EHE19_019450).
(3) Quinolinate => Nicotinate D-ribonucleotide. Nicotinate D-ribonucleotide + Diphosphate + CO2 <=> Quinolinate + 5-Phospho-alpha-D-ribose 1-diphosphate (R03348, EC 2.4.2.19). Catalysed by nicotinate-nucleotide pyrophosphorylase (carboxylating): nadC (EHE19_019440).
(4) Nicotinate D-ribonucleotide => Deamino-NAD+. ATP + Nicotinate D-ribonucleotide <=> Diphosphate + Deamino-NAD+ (R03005, EC 2.7.7.18). Catalysed by nicotinate-nucleotide adenylyltransferase: EHE19_013320.
(5) Deamino-NAD+ => NAD+. ATP + Deamino-NAD+ + L-Glutamine + H2O <=> AMP + Diphosphate + NAD+ + L-Glutamate (R00257, EC 6.3.5.1). Catalysed by NAD+ synthase (glutamine-hydrolysing): EHE19_006430.

[Pantothenate biosynthesis, valine/L-aspartate => pantothenate (module M00119, complete in this genome)]
(1) L-Valine <=> 3-Methyl-2-oxobutanoic acid. L-Valine + 2-Oxoglutarate <=> 3-Methyl-2-oxobutanoic acid + L-Glutamate (R01214, EC 2.6.1.42). Catalysed by branched-chain amino acid aminotransferase: EHE19_009165, EHE19_011140, EHE19_014680.
(2) 3-Methyl-2-oxobutanoic acid => 2-Dehydropantoate. 5,10-Methylenetetrahydrofolate + 3-Methyl-2-oxobutanoic acid + H2O <=> Tetrahydrofolate + 2-Dehydropantoate (R01226, EC 2.1.2.11). Catalysed by 3-methyl-2-oxobutanoate hydroxymethyltransferase: panB (EHE19_018855).
(3) 2-Dehydropantoate => (R)-Pantoate. (R)-Pantoate + NADP+ <=> 2-Dehydropantoate + NADPH + H+ (R02472, EC 1.1.1.169). Catalysed by 2-dehydropantoate 2-reductase: EHE19_015425.
(4) New starting compound: L-Aspartate => beta-Alanine. L-Aspartate <=> beta-Alanine + CO2 (R00489, EC 4.1.1.11). Catalysed by aspartate 1-decarboxylase: EHE19_018845.
(5) (R)-Pantoate + beta-Alanine => Pantothenate. ATP + (R)-Pantoate + beta-Alanine <=> AMP + Diphosphate + Pantothenate (R02473, EC 6.3.2.1). Catalysed by pantoate--beta-alanine ligase: EHE19_018850.

[Coenzyme A biosynthesis, pantothenate => CoA (module M00120, complete in this genome)]
(1) Pantothenate => D-4'-Phosphopantothenate. ATP + Pantothenate <=> ADP + D-4'-Phosphopantothenate (R03018, EC 2.7.1.33). Catalysed by type III pantothenate kinase: EHE19_000955, EHE19_018865; type II pantothenate kinase: coaW (EHE19_010485).
(2) D-4'-Phosphopantothenate => (R)-4'-Phosphopantothenoyl-L-cysteine. CTP + D-4'-Phosphopantothenate + L-Cysteine <=> CMP + Diphosphate + (R)-4'-Phosphopantothenoyl-L-cysteine (R04231, EC 6.3.2.5). Catalysed by phosphopantothenoylcysteine decarboxylase / phosphopantothenate---cysteine ligase: coaBC (EHE19_018870).
(3) (R)-4'-Phosphopantothenoyl-L-cysteine => Pantetheine 4'-phosphate. (R)-4'-Phosphopantothenoyl-L-cysteine <=> Pantetheine 4'-phosphate + CO2 (R03269, EC 4.1.1.36). Catalysed by phosphopantothenoylcysteine decarboxylase / phosphopantothenate---cysteine ligase: coaBC.
(4) Pantetheine 4'-phosphate => Dephospho-CoA. ATP + Pantetheine 4'-phosphate <=> Diphosphate + Dephospho-CoA (R03035, EC 2.7.7.3). Catalysed by pantetheine-phosphate adenylyltransferase: coaD (EHE19_011155).
(5) Dephospho-CoA => CoA. ATP + Dephospho-CoA <=> ADP + CoA (R00130, EC 2.7.1.24). Catalysed by dephospho-CoA kinase: EHE19_008150.

[C1-unit interconversion, prokaryotes (module M00140, complete in this genome)]
(1) Tetrahydrofolate => 5,10-Methylenetetrahydrofolate. 5,10-Methylenetetrahydrofolate + Glycine + H2O <=> Tetrahydrofolate + L-Serine (R00945, EC 2.1.2.1). Catalysed by glycine hydroxymethyltransferase: EHE19_009980.
(2) 5,10-Methylenetetrahydrofolate <=> 5,10-Methenyltetrahydrofolate. 5,10-Methylenetetrahydrofolate + NADP+ <=> 5,10-Methenyltetrahydrofolate + NADPH (R01220, EC 1.5.1.5). Catalysed by methylenetetrahydrofolate dehydrogenase (NADP+) / methenyltetrahydrofolate cyclohydrolase: folD (EHE19_008800).
(3) 5,10-Methenyltetrahydrofolate <=> 10-Formyltetrahydrofolate. 5,10-Methenyltetrahydrofolate + H2O <=> 10-Formyltetrahydrofolate + H+ (R01655, EC 3.5.4.9). Catalysed by methylenetetrahydrofolate dehydrogenase (NADP+) / methenyltetrahydrofolate cyclohydrolase: folD.
(4) 10-Formyltetrahydrofolate => Tetrahydrofolate. Tetrahydrofolate + Formate + ATP <=> ADP + Orthophosphate + 10-Formyltetrahydrofolate (R00943, EC 6.3.4.3). Catalysed by formate--tetrahydrofolate ligase: EHE19_000095.

[Cobalamin biosynthesis, anaerobic, uroporphyrinogen III => sirohydrochlorin => cobyrinate a,c-diamide (module M00924, partly present)]
(1) Uroporphyrinogen III => Precorrin 2. 2 S-Adenosyl-L-methionine + Uroporphyrinogen III <=> 2 S-Adenosyl-L-homocysteine + Precorrin 2 (R03194, EC 2.1.1.107). Catalysed by uroporphyrinogen III methyltransferase / synthase: cobA (EHE19_014865), cobA (EHE19_016075).
(2) Precorrin 2 => Sirohydrochlorin. Precorrin 2 + NAD+ <=> Sirohydrochlorin + NADH + H+ (R03947, EC 1.3.1.76). Catalysed by precorrin-2 dehydrogenase: EHE19_009900.
(3) Sirohydrochlorin => Cobalt-sirohydrochlorin. Reaction R05807. No gene is listed for this step.
(4) Cobalt-sirohydrochlorin => Cobalt-factor III. Cobalt-sirohydrochlorin + S-Adenosyl-L-methionine <=> Cobalt-factor III + S-Adenosyl-L-homocysteine (R05808, EC 2.1.1.151). Catalysed by precorrin-2/cobalt-factor-2 C20-methyltransferase: cobI (EHE19_016110).
(5) Cobalt-factor III => Cobalt-precorrin 4. S-Adenosyl-L-methionine + Cobalt-factor III + Reduced acceptor <=> S-Adenosyl-L-homocysteine + Cobalt-precorrin 4 + Acceptor (R11580, EC 2.1.1.272). Catalysed by precorrin-3B C17-methyltransferase / cobalt-factor III methyltransferase: cobJ (EHE19_016090).
(6) Cobalt-precorrin 4 => Cobalt-precorrin 5A. Cobalt-precorrin 4 + S-Adenosyl-L-methionine <=> Cobalt-precorrin 5A + S-Adenosyl-L-homocysteine (R05810, EC 2.1.1.271). Catalysed by precorrin-4/cobalt-precorrin-4 C11-methyltransferase: cobM (EHE19_016105).
(7) Cobalt-precorrin 5A => Cobalt-precorrin 5B. Cobalt-precorrin 5A + H2O <=> Cobalt-precorrin 5B + Acetaldehyde (R07772, EC 3.7.1.12). Catalysed by cobalt-precorrin 5A hydrolase: EHE19_016100.
(8) Cobalt-precorrin 5B => Cobalt-precorrin 6. Cobalt-precorrin 5B + S-Adenosyl-L-methionine <=> Cobalt-precorrin 6 + S-Adenosyl-L-homocysteine (R07773, EC 2.1.1.195). Catalysed by cobalt-precorrin-5B (C1)-methyltransferase: cbiD (EHE19_016115).
(9) Cobalt-precorrin 6 => Cobalt-dihydro-precorrin 6. Cobalt-precorrin 6 + NADH + H+ <=> Cobalt-dihydro-precorrin 6 + NAD+ (R05812, EC 1.3.1.106). Catalysed by precorrin-6A/cobalt-precorrin-6A reductase: cobK (EHE19_016085).
(10) Cobalt-dihydro-precorrin 6 => Cobalt-precorrin 7. Cobalt-dihydro-precorrin 6 + S-Adenosyl-L-methionine <=> Cobalt-precorrin 7 + S-Adenosyl-L-homocysteine + CO2 (R07774, EC 2.1.1.196). Catalysed by precorrin-6B C5,15-methyltransferase / cobalt-precorrin-6B C5,C15-methyltransferase: EHE19_016055.
(11) Cobalt-precorrin 7 => Cobalt-precorrin 8. Cobalt-precorrin 7 + S-Adenosyl-L-methionine <=> Cobalt-precorrin 8 + S-Adenosyl-L-homocysteine (R07775, EC 2.1.1.289). Catalysed by precorrin-6B C5,15-methyltransferase / cobalt-precorrin-6B C5,C15-methyltransferase: EHE19_016055.
(12) Cobalt-precorrin 8 <=> Cobyrinate (R05814, EC 5.4.99.60). Catalysed by precorrin-8X/cobalt-precorrin-8 methylmutase: EHE19_016025.
(13) Cobyrinate => Cob(II)yrinate a,c diamide. Cobyrinate + 2 L-Glutamine + 2 ATP + 2 H2O <=> Cob(II)yrinate a,c diamide + 2 L-Glutamate + 2 ADP + 2 Orthophosphate (R05815, EC 6.3.5.11). Catalysed by cobyrinic acid a,c-diamide synthase: EHE19_016050.

[Cobalamin biosynthesis, cobyrinate a,c-diamide => cobalamin (module M00122, partly present)]
(1) Cob(II)yrinate a,c diamide => Adenosyl cobyrinate a,c diamide. 2 ATP + 2 Cob(II)yrinate a,c diamide + [Reduced NADPH---hemoprotein reductase] <=> 2 Triphosphate + 2 Adenosyl cobyrinate a,c diamide + [Oxidized NADPH---hemoprotein reductase] (R12184, EC 2.5.1.17). Catalysed by cob(I)alamin adenosyltransferase: EHE19_000385, EHE19_016030.
(2) Adenosyl cobyrinate a,c diamide => Adenosyl cobyrinate hexaamide. Adenosyl cobyrinate a,c diamide + 4 L-Glutamine + 4 ATP + 4 H2O <=> Adenosyl cobyrinate hexaamide + 4 L-Glutamate + 4 Orthophosphate + 4 ADP (R05225, EC 6.3.5.10). Catalysed by adenosylcobyric acid synthase: EHE19_000545, EHE19_016035.
(3) Adenosyl cobyrinate hexaamide => Adenosyl cobinamide. ATP + Adenosyl cobyrinate hexaamide + (R)-1-Aminopropan-2-ol <=> ADP + Orthophosphate + Adenosyl cobinamide (R07302, EC 6.3.1.10). Catalysed by adenosylcobinamide-phosphate synthase: cobD (EHE19_000550), cobD (EHE19_016045).
(4) Adenosyl cobinamide => Adenosyl cobinamide phosphate. Adenosyl cobinamide + ATP <=> Adenosyl cobinamide phosphate + ADP (R05221, EC 2.7.1.156). Catalysed by adenosylcobinamide kinase / adenosylcobinamide-phosphate guanylyltransferase: cobU (EHE19_002420). Alternatively: Adenosyl cobinamide + GTP <=> Adenosyl cobinamide phosphate + GDP (R06558, EC 2.7.1.156). Catalysed by adenosylcobinamide kinase / adenosylcobinamide-phosphate guanylyltransferase: cobU.
* Alternative to steps 3-4: Adenosyl cobyrinate hexaamide => Adenosyl cobinamide phosphate. Adenosyl cobyrinate hexaamide + D-1-Aminopropan-2-ol O-phosphate + ATP <=> Adenosyl cobinamide phosphate + ADP + Orthophosphate (R06529, EC 6.3.1.10). Catalysed by adenosylcobinamide-phosphate synthase: cobD.
(5) Adenosyl cobinamide phosphate => Adenosine-GDP-cobinamide. Adenosyl cobinamide phosphate + GTP <=> Adenosine-GDP-cobinamide + Diphosphate (R05222, EC 2.7.7.62). Catalysed by adenosylcobinamide kinase / adenosylcobinamide-phosphate guanylyltransferase: cobU.
(6) New starting compound: Dimethylbenzimidazole => N1-(5-Phospho-alpha-D-ribosyl)-5,6-dimethylbenzimidazole. Nicotinate D-ribonucleotide + Dimethylbenzimidazole <=> Nicotinate + N1-(5-Phospho-alpha-D-ribosyl)-5,6-dimethylbenzimidazole + H+ (R04148, EC 2.4.2.21). Catalysed by nicotinate-nucleotide--dimethylbenzimidazole phosphoribosyltransferase: cobT (EHE19_003145).
(7) N1-(5-Phospho-alpha-D-ribosyl)-5,6-dimethylbenzimidazole => alpha-Ribazole. Reaction R04594. No gene is listed for this step.
(8) Adenosine-GDP-cobinamide + alpha-Ribazole => Cobamide coenzyme. Cobamide coenzyme + GMP <=> Adenosine-GDP-cobinamide + alpha-Ribazole (R05223, EC 2.7.8.26). Catalysed by adenosylcobinamide-GDP ribazoletransferase: EHE19_002425.

[Riboflavin biosynthesis, plants and bacteria, GTP => riboflavin/FMN/FAD (module M00125, partly present)]
(1) GTP => 2,5-Diamino-6-(5-phospho-D-ribosylamino)pyrimidin-4(3H)-one. GTP + 4 H2O <=> Formate + 2,5-Diamino-6-(5-phospho-D-ribosylamino)pyrimidin-4(3H)-one + 2 Orthophosphate (R00425, EC 3.5.4.25). Catalysed by 3,4-dihydroxy 2-butanone 4-phosphate synthase / GTP cyclohydrolase II: EHE19_004420.
(2) 2,5-Diamino-6-(5-phospho-D-ribosylamino)pyrimidin-4(3H)-one => 5-Amino-6-(5'-phosphoribosylamino)uracil. 2,5-Diamino-6-(5-phospho-D-ribosylamino)pyrimidin-4(3H)-one + H2O <=> 5-Amino-6-(5'-phosphoribosylamino)uracil + Ammonia (R03459, EC 3.5.4.26). Catalysed by diaminohydroxyphosphoribosylaminopyrimidine deaminase / 5-amino-6-(5-phosphoribosylamino)uracil reductase: ribD (EHE19_004410).
(3) 5-Amino-6-(5'-phosphoribosylamino)uracil => 5-Amino-6-(5'-phospho-D-ribitylamino)uracil. 5-Amino-6-(5'-phospho-D-ribitylamino)uracil + NADP+ <=> 5-Amino-6-(5'-phosphoribosylamino)uracil + NADPH + H+ (R03458, EC 1.1.1.193). Catalysed by diaminohydroxyphosphoribosylaminopyrimidine deaminase / 5-amino-6-(5-phosphoribosylamino)uracil reductase: ribD.
(4) 5-Amino-6-(5'-phospho-D-ribitylamino)uracil => 5-Amino-6-(1-D-ribitylamino)uracil. Reaction R07280. No gene is listed for this step.
(5) New starting compound: D-Ribulose 5-phosphate => L-3,4-Dihydroxybutan-2-one 4-phosphate. D-Ribulose 5-phosphate <=> L-3,4-Dihydroxybutan-2-one 4-phosphate + Formate (R07281, EC 4.1.99.12). Catalysed by 3,4-dihydroxy 2-butanone 4-phosphate synthase / GTP cyclohydrolase II: EHE19_004420.
(6) 5-Amino-6-(1-D-ribitylamino)uracil + L-3,4-Dihydroxybutan-2-one 4-phosphate => 6,7-Dimethyl-8-(D-ribityl)lumazine. 5-Amino-6-(1-D-ribitylamino)uracil + L-3,4-Dihydroxybutan-2-one 4-phosphate <=> 6,7-Dimethyl-8-(D-ribityl)lumazine + 2 H2O + Orthophosphate (R04457, EC 2.5.1.78). Catalysed by 6,7-dimethyl-8-ribityllumazine synthase: EHE19_004425.
(7) 6,7-Dimethyl-8-(D-ribityl)lumazine => Riboflavin. 2 6,7-Dimethyl-8-(D-ribityl)lumazine <=> Riboflavin + 5-Amino-6-(1-D-ribitylamino)uracil (R00066, EC 2.5.1.9). Catalysed by riboflavin synthase: EHE19_004415.
(8) Riboflavin => FMN. ATP + Riboflavin <=> ADP + FMN (R00549, EC 2.7.1.26). Catalysed by riboflavin kinase / FMN adenylyltransferase: EHE19_012500.
(9) FMN => FAD. ATP + FMN <=> Diphosphate + FAD (R00161, EC 2.7.7.2). Catalysed by riboflavin kinase / FMN adenylyltransferase: EHE19_012500.

[Cobalamin biosynthesis, aerobic, uroporphyrinogen III => precorrin 2 => cobyrinate a,c-diamide (module M00925, partly present)]
(1) Uroporphyrinogen III => Precorrin 2. Reaction R03194 (cobA), as in step 1 of module M00924.
(2) Precorrin 2 => Precorrin 3A. S-Adenosyl-L-methionine + Precorrin 2 <=> S-Adenosyl-L-homocysteine + Precorrin 3A + H+ (R03948, EC 2.1.1.130). Catalysed by precorrin-2/cobalt-factor-2 C20-methyltransferase: cobI.
(3) Precorrin 3A => Precorrin 3B. Reaction R05217. No gene is listed for this step.
(4) Precorrin 3B => Precorrin 4. S-Adenosyl-L-methionine + Precorrin 3B <=> S-Adenosyl-L-homocysteine + Precorrin 4 (R05180, EC 2.1.1.131). Catalysed by precorrin-3B C17-methyltransferase / cobalt-factor III methyltransferase: cobJ.
(5) Precorrin 4 => Precorrin 5. S-Adenosyl-L-methionine + Precorrin 4 <=> S-Adenosyl-L-homocysteine + Precorrin 5 (R05181, EC 2.1.1.133). Catalysed by precorrin-4/cobalt-precorrin-4 C11-methyltransferase: cobM.
(6) Precorrin 5 => Precorrin 6X. Reaction R05219. No gene is listed for this step.
(7) Precorrin 6X => Precorrin 6Y. Precorrin 6Y + NADP+ <=> Precorrin 6X + NADPH + H+ (R05150, EC 1.3.1.54). Catalysed by precorrin-6A/cobalt-precorrin-6A reductase: cobK.
(8) Precorrin 6Y => Precorrin 8X. 2 S-Adenosyl-L-methionine + Precorrin 6Y <=> 2 S-Adenosyl-L-homocysteine + Precorrin 8X + CO2 (R05149, EC 2.1.1.132). Catalysed by precorrin-6B C5,15-methyltransferase / cobalt-precorrin-6B C5,C15-methyltransferase: EHE19_016055.
(9) Precorrin 8X <=> Hydrogenobyrinate (R05177, EC 5.4.99.61). Catalysed by precorrin-8X/cobalt-precorrin-8 methylmutase: EHE19_016025.
(10) Hydrogenobyrinate => Hydrogenobyrinate a,c diamide. Hydrogenobyrinate + 2 L-Glutamine + 2 ATP + 2 H2O <=> Hydrogenobyrinate a,c diamide + 2 Orthophosphate + 2 L-Glutamate + 2 ADP (R05224, EC 6.3.5.9). Catalysed by cobyrinic acid a,c-diamide synthase: EHE19_016050.
(11) Hydrogenobyrinate a,c diamide => Cob(II)yrinate a,c diamide. Reaction R05227. No gene is listed for this step.

[Siroheme biosynthesis, glutamyl-tRNA => siroheme (module M00846, partly present)]
(1) L-Glutamyl-tRNA(Glu) => (S)-4-Amino-5-oxopentanoate. L-Glutamyl-tRNA(Glu) + NADPH + H+ <=> (S)-4-Amino-5-oxopentanoate + tRNA(Glu) + NADP+ (R04109, EC 1.2.1.70). Catalysed by glutamyl-tRNA reductase: hemA (EHE19_009905), hemA (EHE19_016095).
(2) (S)-4-Amino-5-oxopentanoate => 5-Aminolevulinate. 5-Aminolevulinate <=> (S)-4-Amino-5-oxopentanoate (R02272, EC 5.4.3.8). Catalysed by glutamate-1-semialdehyde 2,1-aminomutase: EHE19_000745, hemL (EHE19_014855), hemL (EHE19_016065).
(3) 5-Aminolevulinate => Porphobilinogen. 2 5-Aminolevulinate <=> Porphobilinogen + 2 H2O (R00036, EC 4.2.1.24). Catalysed by porphobilinogen synthase: hemB (EHE19_014860), hemB (EHE19_016070).
(4) Porphobilinogen => Hydroxymethylbilane. 4 Porphobilinogen + H2O <=> Hydroxymethylbilane + 4 Ammonia (R00084, EC 2.5.1.61). Catalysed by hydroxymethylbilane synthase: hemC (EHE19_014870), hemC (EHE19_016080).
(5) Hydroxymethylbilane => Uroporphyrinogen III. Hydroxymethylbilane <=> Uroporphyrinogen III + H2O (R03165, EC 4.2.1.75). Catalysed by uroporphyrinogen III methyltransferase / synthase: cobA.
(6) Uroporphyrinogen III => Precorrin 2. Reaction R03194 (cobA), as in step 1 of module M00924.
(7) Precorrin 2 => Sirohydrochlorin. Reaction R03947 (EHE19_009900), as in step 2 of module M00924.
(8) Sirohydrochlorin => Siroheme. Reaction R02864. No gene is listed for this step.

[Tetrahydrofolate biosynthesis, mediated by ribA and trpF, GTP => THF (module M00840, partly present)]
(1) GTP => 2,5-Diamino-6-(5-phospho-D-ribosylamino)pyrimidin-4(3H)-one. Reaction R00425 (EHE19_004420), as in step 1 of module M00125.
(2) 2,5-Diamino-6-(5-phospho-D-ribosylamino)pyrimidin-4(3H)-one => Dihydroneopterin phosphate. Reaction R11072. No gene is listed for this step.
(3) Dihydroneopterin phosphate => 7,8-Dihydroneopterin. Reaction R04621. No gene is listed for this step.
(4) 7,8-Dihydroneopterin => 6-(Hydroxymethyl)-7,8-dihydropterin. 7,8-Dihydroneopterin <=> Glycolaldehyde + 6-(Hydroxymethyl)-7,8-dihydropterin (R03504, EC 4.1.2.25). Catalysed by 7,8-dihydroneopterin aldolase/epimerase/oxygenase: folB (EHE19_009650).
(5) 6-(Hydroxymethyl)-7,8-dihydropterin => 6-Hydroxymethyl-7,8-dihydropterin diphosphate. Reaction R03503. No gene is listed for this step.
(6) From the product of step 4: 6-(Hydroxymethyl)-7,8-dihydropterin => Dihydropteroate. 6-(Hydroxymethyl)-7,8-dihydropterin + 4-Aminobenzoate <=> Dihydropteroate + H2O (R03066, EC 2.5.1.15). Catalysed by dihydropteroate synthase: folP (EHE19_009645).
(7) From the product of step 5: 6-Hydroxymethyl-7,8-dihydropterin diphosphate => Dihydropteroate. 6-Hydroxymethyl-7,8-dihydropterin diphosphate + 4-Aminobenzoate <=> Diphosphate + Dihydropteroate (R03067, EC 2.5.1.15). Catalysed by dihydropteroate synthase: folP.
(8) Dihydropteroate => Dihydrofolate. ATP + Dihydropteroate + L-Glutamate <=> ADP + Orthophosphate + Dihydrofolate (R02237, EC 6.3.2.12, 6.3.2.17). Catalysed by dihydrofolate synthase / folylpolyglutamate synthase: EHE19_007435.
(9) Dihydrofolate <=> Tetrahydrofolate. Tetrahydrofolate + NAD+ <=> Dihydrofolate + NADH + H+ (R00936, EC 1.5.1.3). Catalysed by dihydrofolate reductase: EHE19_013255. Alternatively: Tetrahydrofolate + NADP+ <=> Dihydrofolate + NADPH + H+ (R00939, EC 1.5.1.3). Catalysed by dihydrofolate reductase: EHE19_013255.

[Pimeloyl-ACP biosynthesis, BioC-BioH pathway, malonyl-ACP => pimeloyl-ACP (module M00572, partly present)]
(1) Malonyl-[acyl-carrier protein] => Malonyl-[acp] methyl ester. Reaction R09543. No gene is listed for this step.
(2) Malonyl-[acp] methyl ester => 3-Ketoglutaryl-[acp] methyl ester. Malonyl-[acp] methyl ester + Malonyl-[acyl-carrier protein] <=> 3-Ketoglutaryl-[acp] methyl ester + CO2 + Acyl-carrier protein (R10115, EC 2.3.1.179). Catalysed by 3-oxoacyl-[acyl-carrier-protein] synthase II: fabF (EHE19_010570).
(3) 3-Ketoglutaryl-[acp] methyl ester => 3-Hydroxyglutaryl-[acp] methyl ester. 3-Ketoglutaryl-[acp] methyl ester + NADPH + H+ <=> 3-Hydroxyglutaryl-[acp] methyl ester + NADP+ (R10116, EC 1.1.1.100). Catalysed by 3-oxoacyl-[acyl-carrier protein] reductase: EHE19_008060, EHE19_009095, fabG (EHE19_010580).
(4) 3-Hydroxyglutaryl-[acp] methyl ester => Enoylglutaryl-[acp] methyl ester. 3-Hydroxyglutaryl-[acp] methyl ester <=> Enoylglutaryl-[acp] methyl ester + H2O (R10117, EC 4.2.1.59). Catalysed by 3-hydroxyacyl-[acyl-carrier-protein] dehydratase: fabZ (EHE19_002520).
(5) Enoylglutaryl-[acp] methyl ester => Glutaryl-[acp] methyl ester. Reaction R10118. No gene is listed for this step.
(6) Glutaryl-[acp] methyl ester => 3-Ketopimeloyl-[acp] methyl ester. Glutaryl-[acp] methyl ester + Malonyl-[acyl-carrier protein] <=> 3-Ketopimeloyl-[acp] methyl ester + CO2 + Acyl-carrier protein (R10119, EC 2.3.1.179). Catalysed by 3-oxoacyl-[acyl-carrier-protein] synthase II: fabF.
(7) 3-Ketopimeloyl-[acp] methyl ester => 3-Hydroxypimeloyl-[acp] methyl ester. 3-Ketopimeloyl-[acp] methyl ester + NADPH + H+ <=> 3-Hydroxypimeloyl-[acp] methyl ester + NADP+ (R10120, EC 1.1.1.100). Catalysed by 3-oxoacyl-[acyl-carrier protein] reductase: EHE19_008060, EHE19_009095, fabG.
(8) 3-Hydroxypimeloyl-[acp] methyl ester => Enoylpimeloyl-[acp] methyl ester. 3-Hydroxypimeloyl-[acp] methyl ester <=> Enoylpimeloyl-[acp] methyl ester + H2O (R10121, EC 4.2.1.59). Catalysed by 3-hydroxyacyl-[acyl-carrier-protein] dehydratase: fabZ.
(9) Enoylpimeloyl-[acp] methyl ester => Pimeloyl-[acyl-carrier protein] methyl ester. Reaction R10122. No gene is listed for this step.
(10) Pimeloyl-[acyl-carrier protein] methyl ester => Pimeloyl-[acyl-carrier protein]. Reaction R09725. No gene is listed for this step.

[Thiamine biosynthesis, prokaryotes, AIR (+ DXP/tyrosine) => TMP/TPP (module M00127, partly present)]
(1) Sulfur-carrier protein => Adenylyl-[sulfur-carrier protein]. Reaction R07459. No gene is listed for this step.
(2) Adenylyl-[sulfur-carrier protein] => Thiocarboxy-[sulfur-carrier protein]. [Enzyme]-S-sulfanylcysteine + Adenylyl-[sulfur-carrier protein] + Reduced acceptor <=> AMP + Thiocarboxy-[sulfur-carrier protein] + [Enzyme]-cysteine + Acceptor (R07461, EC 2.8.1.4). Catalysed by tRNA uracil 4-sulfurtransferase: thiI (EHE19_010005).
(3) New starting compound: L-Tyrosine => Iminoglycine. L-Tyrosine + S-Adenosyl-L-methionine + Reduced acceptor <=> Iminoglycine + 4-Cresol + 5'-Deoxyadenosine + L-Methionine + Acceptor (R10246, EC 4.1.99.19). Catalysed by 2-iminoacetate synthase: hydG (EHE19_008515).
(4) 1-Deoxy-D-xylulose 5-phosphate + Iminoglycine + Thiocarboxy-[sulfur-carrier protein] => 2-[(2R,5Z)-2-Carboxy-4-methylthiazol-5(2H)-ylidene]ethyl phosphate. Reaction R10247. No gene is listed for this step.
(5) 2-[(2R,5Z)-2-Carboxy-4-methylthiazol-5(2H)-ylidene]ethyl phosphate => 2-(2-Carboxy-4-methylthiazol-5-yl)ethyl phosphate. Reaction R09977. No gene is listed for this step.
(6) New starting compound: Aminoimidazole ribotide => 4-Amino-2-methyl-5-(phosphooxymethyl)pyrimidine. Aminoimidazole ribotide + S-Adenosyl-L-methionine <=> 4-Amino-2-methyl-5-(phosphooxymethyl)pyrimidine + 5'-Deoxyadenosine + L-Methionine + Formate + CO (R03472, EC 4.1.99.17). Catalysed by phosphomethylpyrimidine synthase: thiC (EHE19_008500).
(7) 4-Amino-2-methyl-5-(phosphooxymethyl)pyrimidine => 4-Amino-5-hydroxymethyl-2-methylpyrimidine diphosphate. ATP + 4-Amino-2-methyl-5-(phosphooxymethyl)pyrimidine <=> ADP + 4-Amino-5-hydroxymethyl-2-methylpyrimidine diphosphate (R04509, EC 2.7.4.7). Catalysed by hydroxymethylpyrimidine/phosphomethylpyrimidine kinase: thiD (EHE19_000510).
(8) 4-Amino-5-hydroxymethyl-2-methylpyrimidine diphosphate + 2-(2-Carboxy-4-methylthiazol-5-yl)ethyl phosphate => Thiamin monophosphate. 4-Amino-5-hydroxymethyl-2-methylpyrimidine diphosphate + 2-(2-Carboxy-4-methylthiazol-5-yl)ethyl phosphate <=> Thiamin monophosphate + Diphosphate + CO2 (R10712, EC 2.5.1.3). Catalysed by thiamine-phosphate pyrophosphorylase: thiE (EHE19_000520).
(9) Thiamin monophosphate => Thiamin diphosphate. Reaction R00617. No gene is listed for this step.

[Adenine ribonucleotide biosynthesis, IMP => ADP,ATP (module M00049, partly present)]
(1) IMP => N6-(1,2-Dicarboxyethyl)-AMP. GTP + IMP + L-Aspartate <=> GDP + Orthophosphate + N6-(1,2-Dicarboxyethyl)-AMP (R01135, EC 6.3.4.4). Catalysed by adenylosuccinate synthase: EHE19_004875.
(2) N6-(1,2-Dicarboxyethyl)-AMP => AMP. N6-(1,2-Dicarboxyethyl)-AMP <=> Fumarate + AMP (R01083, EC 4.3.2.2). Catalysed by adenylosuccinate lyase: EHE19_009370.
(3) AMP => ADP. ATP + AMP <=> 2 ADP (R00127, EC 2.7.4.3). Catalysed by adenylate kinase: EHE19_003875.
(4) ADP => ATP. Reaction R00331. No gene is listed for this step.

[Pyrimidine ribonucleotide biosynthesis, UMP => UDP/UTP,CDP/CTP (module M00052, partly present)]
(1) UMP <=> UDP. ATP + UMP <=> ADP + UDP (R00158, EC 2.7.4.22). Catalysed by uridylate kinase: EHE19_012580.
(2) UDP <=> UTP. Reaction R00156. No gene is listed for this step.
(3) UTP => CTP. ATP + UTP + Ammonia <=> ADP + Orthophosphate + CTP (R00571, EC 6.3.4.2). Catalysed by CTP synthase: EHE19_017395. Alternatively: ATP + UTP + L-Glutamine + H2O <=> ADP + Orthophosphate + CTP + L-Glutamate (R00573, EC 6.3.4.2). Catalysed by CTP synthase: EHE19_017395.
(4) CTP <=> CDP. Reaction R00570. No gene is listed for this step.

[Further reactions]
* L-Glutamate => L-Glutamyl-tRNA(Glu). tRNA(Glu) + L-Glutamate + ATP <=> L-Glutamyl-tRNA(Glu) + Diphosphate + AMP (R05578, EC 6.1.1.17). Catalysed by glutamyl-tRNA synthetase: EHE19_007875.
* Chorismate <=> 4-Hydroxybenzoate. 4-Hydroxybenzoate + Pyruvate <=> Chorismate (R01302, EC 4.1.3.40). Catalysed by chorismate lyase / 3-hydroxybenzoate synthase: EHE19_014580.
* 4-Hydroxy-3-polyprenylbenzoate => 2-Polyprenylphenol. 2-Polyprenylphenol + CO2 <=> 4-Hydroxy-3-polyprenylbenzoate (R04985, EC 4.1.1.98). Catalysed by flavin prenyltransferase: EHE19_015415.
* D-Fructose 6-phosphate => D-Mannose 6-phosphate. D-Mannose 6-phosphate <=> D-Fructose 6-phosphate (R00772, EC 5.3.1.8). Catalysed by mannose-6-phosphate isomerase: EHE19_013740.
* D-Glucose 1-phosphate => UDP-glucose. UTP + D-Glucose 1-phosphate <=> Diphosphate + UDP-glucose (R00289, EC 2.7.7.9). Catalysed by UTP--glucose-1-phosphate uridylyltransferase: galU (EHE19_018635).
* UDP-glucose => UDP-glucuronate. UDP-glucose + H2O + 2 NAD+ <=> UDP-glucuronate + 2 NADH + 2 H+ (R00286, EC 1.1.1.22). Catalysed by UDPglucose 6-dehydrogenase: EHE19_017540.
* D-Glucuronate => L-Gulonate. L-Gulonate + NADP+ <=> D-Glucuronate + NADPH + H+ (R01481, EC 1.1.1.2). Catalysed by alcohol dehydrogenase (NADP+): EHE19_007170.
* Thiamine => Thiamin diphosphate. ATP + Thiamine <=> AMP + Thiamin diphosphate (R00619, EC 2.7.6.2). Catalysed by thiamine pyrophosphokinase: EHE19_011725.
* L-Glutamine => Carbamoyl phosphate. 2 ATP + L-Glutamine + HCO3- + H2O <=> 2 ADP + Orthophosphate + L-Glutamate + Carbamoyl phosphate (R00575, EC 6.3.5.5). Catalysed by carbamoyl-phosphate synthase large subunit: carB (EHE19_003025), carB (EHE19_008860); carbamoyl-phosphate synthase small subunit: carA (EHE19_003030), EHE19_008855.
* Carbamoyl phosphate => N-Carbamoyl-L-aspartate. Carbamoyl phosphate + L-Aspartate <=> Orthophosphate + N-Carbamoyl-L-aspartate (R01397, EC 2.1.3.2). Catalysed by aspartate carbamoyltransferase catalytic subunit: EHE19_008840.
* N-Carbamoyl-L-aspartate => (S)-Dihydroorotate. (S)-Dihydroorotate + H2O <=> N-Carbamoyl-L-aspartate (R01993, EC 3.5.2.3). Catalysed by dihydroorotase: EHE19_008845.
* (S)-Dihydroorotate => Orotate. (S)-Dihydroorotate + NAD+ <=> Orotate + H+ + NADH (R01869, EC 1.3.1.14). Catalysed by dihydroorotate dehydrogenase electron transfer subunit: EHE19_008865; dihydroorotate dehydrogenase (NAD+) catalytic subunit: EHE19_008870.
* Orotidine 5'-phosphate => UMP. Orotidine 5'-phosphate <=> UMP + CO2 (R00965, EC 4.1.1.23). Catalysed by orotidine-5'-phosphate decarboxylase: pyrF (EHE19_008850).
* Dethiobiotin => Biotin. Dethiobiotin + Sulfur donor + 2 S-Adenosyl-L-methionine + 2 e- + 2 H+ <=> Biotin + 2 L-Methionine + 2 5'-Deoxyadenosine (R01078, EC 2.8.1.6). Catalysed by biotin synthase: hydE (EHE19_002455), bioB (EHE19_005145).
* 3-Aminopropanal => beta-Alanine. 3-Aminopropanal + NAD+ + H2O <=> beta-Alanine + NADH + H+ (R00904, EC 1.2.1.3). Catalysed by aldehyde dehydrogenase (NAD+): EHE19_004380.
* Fe-coproporphyrin III => Heme. Fe-coproporphyrin III + 2 S-Adenosyl-L-methionine <=> Heme + 2 CO2 + 2 5'-Deoxyadenosine + 2 L-Methionine (R12002, EC 1.3.98.6). Catalysed by AdoMet-dependent heme synthase: EHE19_000315, EHE19_000455.
* L-Glutamate => gamma-L-Glutamyl-L-cysteine. ATP + L-Glutamate + L-Cysteine <=> ADP + Orthophosphate + gamma-L-Glutamyl-L-cysteine (R00894, EC 6.3.2.2). Catalysed by glutamate---cysteine ligase: gshA (EHE19_009765).
* D-Ribose 5-phosphate + D-Glyceraldehyde 3-phosphate + L-Glutamine => Pyridoxal phosphate. D-Ribose 5-phosphate + D-Glyceraldehyde 3-phosphate + L-Glutamine <=> Pyridoxal phosphate + L-Glutamate + 3 H2O + Orthophosphate (R10089, EC 4.3.3.6). Catalysed by pyridoxal 5'-phosphate synthase pdxS subunit: pdxS (EHE19_008985); pyridoxal 5'-phosphate synthase pdxT subunit: pdxT (EHE19_008980).
* Chorismate => 4-Amino-4-deoxychorismate. Chorismate + L-Glutamine <=> 4-Amino-4-deoxychorismate + L-Glutamate (R01716, EC 2.6.1.85). Catalysed by para-aminobenzoate synthetase component I: pabB (EHE19_014690); para-aminobenzoate synthetase: EHE19_015410, EHE19_015450.
* Phylloquinone => Phylloquinol. Phylloquinone + NADH + H+ <=> Phylloquinol + NAD+ (R03816, EC 1.6.5.2). Catalysed by NAD(P)H dehydrogenase (quinone): EHE19_015430.
* GTP => 7,8-Dihydroneopterin 3'-triphosphate. GTP + H2O <=> 7,8-Dihydroneopterin 3'-triphosphate + Formate (R00424, EC 3.5.4.16). Catalysed by GTP cyclohydrolase IA: folE (EHE19_009640).
* 7,8-Dihydroneopterin 3'-triphosphate => 6-Pyruvoyltetrahydropterin. 7,8-Dihydroneopterin 3'-triphosphate <=> 6-Pyruvoyltetrahydropterin + Triphosphate (R04286, EC 4.2.3.12). Catalysed by 6-pyruvoyltetrahydropterin/6-carboxytetrahydropterin synthase: EHE19_019410.
* 4-Methyl-5-(2-phosphooxyethyl)thiazole + 4-Amino-5-hydroxymethyl-2-methylpyrimidine diphosphate => Thiamin monophosphate. 4-Amino-5-hydroxymethyl-2-methylpyrimidine diphosphate + 4-Methyl-5-(2-phosphooxyethyl)thiazole <=> Diphosphate + Thiamin monophosphate (R03223, EC 2.5.1.3). Catalysed by thiamine-phosphate pyrophosphorylase: thiE.
* Menaquinone => Menaquinol. Menaquinone + H+ + NADH <=> Menaquinol + NAD+ (R02964, EC 1.6.5.2). Catalysed by NAD(P)H dehydrogenase (quinone): EHE19_015430.
* NAD+ => NADP+. ATP + NAD+ <=> ADP + NADP+ (R00104, EC 2.7.1.23). Catalysed by NAD+ kinase: EHE19_011240.
* 6-Hydroxymethyl-7,8-dihydropterin diphosphate => N-[(7,8-Dihydropterin-6-yl)methyl]-4-(beta-D-ribofuranosyl)aniline 5'-phosphate. 6-Hydroxymethyl-7,8-dihydropterin diphosphate + 4-(beta-D-Ribofuranosyl)aniline 5'-phosphate <=> N-[(7,8-Dihydropterin-6-yl)methyl]-4-(beta-D-ribofuranosyl)aniline 5'-phosphate + Diphosphate (R10339, EC 2.5.1.105). Catalysed by 7,8-dihydropterin-6-yl-methyl-4-(beta-D-ribofuranosyl)aminobenzene 5'-phosphate synthase: EHE19_015940.
* Dihydrofolate <=> Folate. Dihydrofolate + NAD+ <=> Folate + NADH + H+ (R02235, EC 1.5.1.3). Catalysed by dihydrofolate reductase: EHE19_013255.
* Folate => Tetrahydrofolate. Tetrahydrofolate + 2 NAD+ <=> Folate + 2 NADH + 2 H+ (R00937, EC 1.5.1.3). Catalysed by dihydrofolate reductase: EHE19_013255.
* Tetrahydrofolate <=> THF-L-glutamate. ATP + Tetrahydrofolate + L-Glutamate <=> ADP + Orthophosphate + THF-L-glutamate (R00942, EC 6.3.2.17). Catalysed by dihydrofolate synthase / folylpolyglutamate synthase: EHE19_007435.
* Folate => Tetrahydrofolate. Tetrahydrofolate + 2 NADP+ <=> Folate + 2 NADPH + 2 H+ (R00940, EC 1.5.1.3). Catalysed by dihydrofolate reductase: EHE19_013255.
* Dihydrofolate <=> Folate. Dihydrofolate + NADP+ <=> Folate + NADPH + H+ (R02236, EC 1.5.1.3). Catalysed by dihydrofolate reductase: EHE19_013255.
* UDP-glucuronate <=> UDP-D-galacturonate (R01385, EC 5.1.3.6). Catalysed by UDP-glucuronate 4-epimerase: EHE19_017520.
* 4-Amino-5-hydroxymethyl-2-methylpyrimidine => 4-Amino-2-methyl-5-(phosphooxymethyl)pyrimidine. ATP + 4-Amino-5-hydroxymethyl-2-methylpyrimidine <=> ADP + 4-Amino-2-methyl-5-(phosphooxymethyl)pyrimidine (R03471, EC 2.7.1.49). Catalysed by hydroxymethylpyrimidine/phosphomethylpyrimidine kinase: thiD.
* 5-(2-Hydroxyethyl)-4-methylthiazole => 4-Methyl-5-(2-phosphooxyethyl)thiazole. ATP + 5-(2-Hydroxyethyl)-4-methylthiazole <=> ADP + 4-Methyl-5-(2-phosphooxyethyl)thiazole (R04448, EC 2.7.1.50). Catalysed by hydroxyethylthiazole kinase: thiM (EHE19_000515).
* L-Methionine => S-Adenosyl-L-methionine. Orthophosphate + Diphosphate + S-Adenosyl-L-methionine <=> ATP + L-Methionine + H2O (R00177, EC 2.5.1.6). Catalysed by S-adenosylmethionine synthetase: EHE19_000635, EHE19_015720, EHE19_016635.
* Cob(I)alamin => Cobamide coenzyme. ATP + Cob(I)alamin <=> Triphosphate + Cobamide coenzyme (R01492, EC 2.5.1.17). Catalysed by cob(I)alamin adenosyltransferase: EHE19_000385, EHE19_016030.
* L-Cysteine => [Enzyme]-S-sulfanylcysteine. [Enzyme]-cysteine + L-Cysteine <=> [Enzyme]-S-sulfanylcysteine + L-Alanine (R07460, EC 2.8.1.7). Catalysed by cysteine desulfurase: EHE19_010010, nifS (EHE19_011430).
* 7,8-Dihydrobiopterin => Tetrahydrobiopterin. Tetrahydrobiopterin + NADP+ <=> 7,8-Dihydrobiopterin + NADPH + H+ (R11765, EC 1.5.1.3). Catalysed by dihydrofolate reductase: EHE19_013255.
* THF-polyglutamate <=> THF-polyglutamate. ATP + THF-polyglutamate(n) + L-Glutamate <=> ADP + Orthophosphate + THF-polyglutamate(n+1) (R04241, EC 6.3.2.17). Catalysed by dihydrofolate synthase / folylpolyglutamate synthase: EHE19_007435.

[Modules complete in this genome]
* C1-unit interconversion, prokaryotes (M00140)
* NAD biosynthesis, aspartate => quinolinate => NAD (M00115)
* Pantothenate biosynthesis, valine/L-aspartate => pantothenate (M00119)
* Coenzyme A biosynthesis, pantothenate => CoA (M00120)
* Pyridoxal phosphate biosynthesis, R5P + glyceraldehyde-3P + glutamine => pyridoxal-P (M00916)
